Transport in an organism or community that the file does not name
Subsystem of CR_GAPFILLED (AmDeep/Metabolic-Modelling-Project), a genome-scale metabolic model of an organism or community that the file does not name. It holds 67 reactions.
The model file names no subsystems; reactions are grouped by the subsystem or pathway that their identifiers have in BiGG, VMH, KEGG or MetaCyc, so a group may be only a fragment of its pathway.

- S-Dihydroorotate [cytosol] <-> S-Dihydroorotate [d0]. (S)-Dihydrooroate nuclear transport, no gene assigned.
- S-Dihydroorotate [cytosol] <-> S-Dihydroorotate [m0]. (S)-Dihydrooroate nuclear transport, no gene assigned.
- NADH [m0] + 5 H+ [m0] + Ubiquinone-8 [m0] -> NAD [m0] + 4 H+ [j0] + Ubiquinol-8 [m0]. NADH dehydrogenase (ubiquinone-8 & 4 protons) (EC 1.6.5.3), no gene assigned.
- 5'-Deoxyadenosine [cytosol] <-> 5'-Deoxyadenosine [d0]. deoxyadenosine transport, no gene assigned.
- 5'-Deoxyadenosine [cytosol] <-> 5'-Deoxyadenosine [m0]. deoxyadenosine transport, no gene assigned.
- Oleate [d0] <-> Oleate [cytosol]. TRANS-RXNAVI-26408, no gene assigned.
- BIOT [m0] <-> BIOT [cytosol]. TRANS-RXN0-240.cp, no gene assigned.
- ATP [d0] + ADP [cytosol] <-> ATP [cytosol] + ADP [d0]. JM_Cre_737, no gene assigned.
- ATP [m0] + ADP [cytosol] <-> ATP [cytosol] + ADP [m0]. JM_Cre_737, no gene assigned.
- ATP [v0] + ADP [cytosol] <-> ATP [cytosol] + ADP [v0]. JM_Cre_737, no gene assigned.
- beta-D-Glucose 6-phosphate [d0] <-> beta-D-Glucose 6-phosphate [cytosol]. TRANS-RXNAVI-12503.ce, no gene assigned.
- ATP [d0] <-> ATP [cytosol]. ABC TRANSPORTER 1, no gene assigned.
- ATP [m0] <-> ATP [cytosol]. ABC TRANSPORTER 1, no gene assigned.
- ATP [v0] <-> ATP [cytosol]. ABC TRANSPORTER 1, no gene assigned.
- CTP [d0] <-> CTP [cytosol]. CTP transport via diffusion, no gene assigned.
- CTP [m0] <-> CTP [cytosol]. CTP transport via diffusion, no gene assigned.
- CTP [v0] <-> CTP [cytosol]. CTP transport via diffusion, no gene assigned.
- UTP [d0] <-> UTP [cytosol]. TRANS-RXNAVI-26378, no gene assigned.
- UTP [m0] <-> UTP [cytosol]. TRANS-RXNAVI-26378, no gene assigned.
- UTP [v0] <-> UTP [cytosol]. TRANS-RXNAVI-26378, no gene assigned.
- PPi [d0] <-> PPi [cytosol]. PPI transport, no gene assigned.
- PPi [m0] <-> PPi [cytosol]. PPI transport, no gene assigned.
- PPi [v0] <-> PPi [cytosol]. PPI transport, no gene assigned.
- PPi [compartment x0] <-> PPi [cytosol]. PPI transport, no gene assigned.
- NADH [d0] <-> NADH [cytosol]. TRANS-RXNAVI-26920.ce, no gene assigned.
- NADH [m0] <-> NADH [cytosol]. TRANS-RXNAVI-26920.ce, no gene assigned.
- hn [extracellular space] <-> hn [d0]. Ex16, no gene assigned.
- Glyceraldehyde3-phosphate [cytosol] <-> Glyceraldehyde3-phosphate [d0]. JM_Cre_725, no gene assigned.
- Glyceraldehyde3-phosphate [cytosol] <-> Glyceraldehyde3-phosphate [m0]. JM_Cre_725, no gene assigned.
- Glyceraldehyde3-phosphate [cytosol] <-> Glyceraldehyde3-phosphate [compartment x0]. JM_Cre_725, no gene assigned.
- 3-Phosphoglycerate [cytosol] <-> 3-Phosphoglycerate [d0]. TPT; APE2 (ACCLIMATION OF PHOTOSYNTHESIS TO ENVIRONMENT)_d0, no gene assigned.
- 3-Phosphoglycerate [cytosol] <-> 3-Phosphoglycerate [m0]. TPT; APE2 (ACCLIMATION OF PHOTOSYNTHESIS TO ENVIRONMENT)_m0, no gene assigned.
- 3-Phosphoglycerate [cytosol] <-> 3-Phosphoglycerate [compartment x0]. TPT; APE2 (ACCLIMATION OF PHOTOSYNTHESIS TO ENVIRONMENT)_x0, no gene assigned.
- 10-Formyltetrahydrofolate [cytosol] <-> 10-Formyltetrahydrofolate [d0]. 10-Formyltetrahydrofolate transport via diffusion, no gene assigned.
- 10-Formyltetrahydrofolate [cytosol] <-> 10-Formyltetrahydrofolate [m0]. 10-Formyltetrahydrofolate transport via diffusion, no gene assigned.
- 10-Formyltetrahydrofolate [cytosol] <-> 10-Formyltetrahydrofolate [v0]. 10-Formyltetrahydrofolate transport via diffusion, no gene assigned.
- Thiamine phosphate [cytosol] <-> Thiamine phosphate [d0]. -_d0, no gene assigned.
- Pyridoxine phosphate [cytosol] <-> Pyridoxine phosphate [d0]. -_d0, no gene assigned.
- Pyridoxine phosphate [cytosol] <-> Pyridoxine phosphate [m0]. -_m0, no gene assigned.
- Pyridoxine phosphate [cytosol] <-> Pyridoxine phosphate [compartment x0]. -_x0, no gene assigned.
- Chorismate [cytosol] <-> Chorismate [d0]. JM_Cre_685, no gene assigned.
- Chorismate [cytosol] <-> Chorismate [m0]. JM_Cre_685, no gene assigned.
- Chorismate [cytosol] <-> Chorismate [compartment x0]. JM_Cre_685, no gene assigned.
- 5-Formyltetrahydrofolate [cytosol] <-> 5-Formyltetrahydrofolate [d0]. -_d0, no gene assigned.
- 5-Formyltetrahydrofolate [cytosol] <-> 5-Formyltetrahydrofolate [m0]. -_m0, no gene assigned.
- 5-Formyltetrahydrofolate [cytosol] <-> 5-Formyltetrahydrofolate [v0]. -_v0, no gene assigned.
- NADPH [cytosol] <-> NADPH [d0]. -_d0, no gene assigned.
- NADPH [cytosol] <-> NADPH [m0]. -_m0, no gene assigned.
- DMAPP [d0] <-> DMAPP [cytosol]. dimethylallyl-diphosphate transport, no gene assigned.
- 6-O-phosphonato-beta-D-fructofuranose [d0] <-> 6-O-phosphonato-beta-D-fructofuranose [cytosol]. beta-fructose 6-phosphate transport, chloroplast_d0, no gene assigned.
- 8-Amino-7-oxononanoate [m0] <-> 8-Amino-7-oxononanoate [cytosol]. KAPA transport (Peroxisomal membrane)_m0, no gene assigned.
- 8-Amino-7-oxononanoate [compartment x0] <-> 8-Amino-7-oxononanoate [cytosol]. KAPA transport (Peroxisomal membrane)_x0, no gene assigned.
- 6-hydroxymethyl dihydropterin [m0] <-> 6-hydroxymethyl dihydropterin [cytosol]. hydroxymethyldihydropterin transport (Mitochondrial membrane)_m0, no gene assigned.
- 5-Methyltetrahydrofolate [cytosol] <-> 5-Methyltetrahydrofolate [d0]. 5-Methyltetrahydrofolate transport via diffusion, no gene assigned.
- 5-Methyltetrahydrofolate [cytosol] <-> 5-Methyltetrahydrofolate [m0]. 5-Methyltetrahydrofolate transport via diffusion, no gene assigned.
- 5-Methyltetrahydrofolate [cytosol] <-> 5-Methyltetrahydrofolate [v0]. 5-Methyltetrahydrofolate transport via diffusion, no gene assigned.
- 5-10-Methenyltetrahydrofolate [cytosol] <-> 5-10-Methenyltetrahydrofolate [d0]. 5,10-Methylenyltetrahydrofolate Transport_d0, no gene assigned.
- 5-10-Methenyltetrahydrofolate [cytosol] <-> 5-10-Methenyltetrahydrofolate [m0]. 5,10-Methylenyltetrahydrofolate Transport_m0, no gene assigned.
- 5-10-Methenyltetrahydrofolate [cytosol] <-> 5-10-Methenyltetrahydrofolate [v0]. 5,10-Methylenyltetrahydrofolate Transport_v0, no gene assigned.
- Hydrouracil [cytosol] <-> Hydrouracil [d0]. Hydrouracil Transport_d0, no gene assigned.
- S-Adenosyl-4-methylthio-2-oxobutanoate [cytosol] <-> S-Adenosyl-4-methylthio-2-oxobutanoate [m0]. S-Adenosyl-4-methylthio-2-oxobutanoate Transport_m0, no gene assigned.
- Solanesyl diphosphate [cytosol] <-> Solanesyl diphosphate [d0]. Solanesyl-diphosphate Transport_d0, no gene assigned.
- Solanesyl diphosphate [cytosol] <-> Solanesyl diphosphate [m0]. Solanesyl-diphosphate Transport_m0, no gene assigned.
- 2,3-dimethoxy-5-methyl-6-[(2E,6E,10E,14E,18E,22E,26E,30E)-3,7,11,15,19,23,27,31,35-nonamethylhexatriaconta-2,6,10,14,18,22,26,30,34-nonaen-1-yl]benzene-1,4-diol [cytosol] <-> 2,3-dimethoxy-5-methyl-6-[(2E,6E,10E,14E,18E,22E,26E,30E)-3,7,11,15,19,23,27,31,35-nonamethylhexatriaconta-2,6,10,14,18,22,26,30,34-nonaen-1-yl]benzene-1,4-diol [m0]. Ubiquinone-9 Transport_m0, no gene assigned.
- Plastoquinol-9 [cytosol] <-> Plastoquinol-9 [d0]. Plastoquinone Transport_d0, no gene assigned.
- 2 H+ [m0] + 2 Cytochrome c3+ [m0] + Ubiquinol-8 [m0] <-> 4 H+ [j0] + 2 Cytochrome c2+ [m0] + Ubiquinone-8 [m0]. cytochrome-c reductase (ubiquinol8: 4 protons translocated) (EC 1.10.2.2), no gene assigned.
- O2 [m0] + 8 H+ [m0] + 4 Cytochrome c2+ [m0] -> 2 H2O [m0] + 4 H+ [j0] + 4 Cytochrome c3+ [m0]. cytochrome c oxidase Complex IV, no gene assigned.